Path2Models BMID000000140902: Lysine biosynthesis
Organism: Halorhabdus utahensis (strain DSM 12940 / JCM 11049 / AX-2)
17 reactions and 22 genes.
The model assigns no subsystems; reactions are grouped by the KEGG pathway of their KEGG reaction, so a group may be only a fragment of its pathway. Arrows are two-way because the pipeline did not curate directions.

1. ATP:L-aspartate 4-phosphotransferase, EC 2.7.2.4
   ATP + L-aspartate(1-) <-> 4-phosphonato-L-aspartic acid(2-) + ADP  (intracellular)
   Genes: HUTA_RS06065 or MetaCyc_GH3V_2081_MONOMER or MetaCyc_GH3V_1258_MONOMER

2. L-Aspartate-4-semialdehyde:NADP+ oxidoreductase (phosphorylating), EC 1.2.1.11
   H(+) + 4-phosphonato-L-aspartic acid(2-) + NADPH <-> L-aspartate 4-semialdehyde + NADP(+) + phosphate  (intracellular)
   Genes: asd or MetaCyc_GH3V_778_MONOMER

3. L-Homoserine:NAD+ oxidoreductase, EC 1.1.1.3
   H(+) + NADH(2-) + L-aspartate 4-semialdehyde <-> L-homoserine zwitterion + NAD(+)  (intracellular)
   Genes: HUTA_RS03980

4. L-homoserine:NADP+ oxidoreductase, EC 1.1.1.3
   H(+) + L-aspartate 4-semialdehyde + NADPH <-> L-homoserine zwitterion + NADP(+)  (intracellular)
   Genes: HUTA_RS03980 or MetaCyc_GH3V_825_MONOMER

5. LysW-gamma-L-alpha-aminoadipate 6-semialdehyde:NADP+ 6-oxidoreductase (phosphorylating), EC 1.2.1.-
   H(+) + LysW-gamma-L-alpha-aminoadipyl 6-phosphate + NADPH <-> 2 H(+) + LysW-gamma-L-alpha-aminoadipate 6-semialdehyde + NADP(+) + phosphate  (intracellular)
   Genes: argC

6. LysW-gamma-L-lysine:2-oxoglutarate 6-aminotransferase, EC 2.6.1.-
   H(+) + LysW-gamma-L-lysine + 2-oxoglutarate <-> LysW-gamma-L-alpha-aminoadipate 6-semialdehyde + L-glutamate  (intracellular)
   Genes: HUTA_RS07315

7. 2,3,4,5-Tetrahydrodipicolinate:NADP+ oxidoreductase, EC 1.3.1.26
   H(+) + NADPH + (S)-2,3-dihydrodipicolinate <-> (S)-2,3,4,5-tetrahydrodipicolinate(2-) + NADP(+)  (intracellular)
   Genes: dapB

8. 2,3,4,5-Tetrahydrodipicolinate:NAD+ oxidoreductase, EC 1.3.1.26
   H(+) + NADH(2-) + (S)-2,3-dihydrodipicolinate <-> (S)-2,3,4,5-tetrahydrodipicolinate(2-) + NAD(+)  (intracellular)
   Genes: dapB

9. Succinyl-CoA:2,3,4,5-tetrahydropyridine-2,6-dicarboxylate N-succinyltransferase, EC 2.3.1.117
   H2O + (S)-2,3,4,5-tetrahydrodipicolinate(2-) + succinyl-CoA(5-) <-> CoA + L-2-succinylamino-6-oxoheptanedioate(3-)  (intracellular)
   Genes: HUTA_RS04810

10. R04336, EC 3.5.99.-
   H(+) + H2O + (S)-2,3,4,5-tetrahydrodipicolinate(2-) <-> (S)-2-amino-6-oxopimelate  (intracellular)

11. L-aspartate-4-semialdehyde hydro-lyase [adding pyruvate and cyclizing; (2S,4S)-4-hydroxy-2,3,4,5-tetrahydrodipicolinate-forming], EC 4.3.3.-, 4.3.3.7
   pyruvate + L-aspartate 4-semialdehyde <-> H(+) + H2O + (4S)-4-hydroxy-2,3,4,5-tetrahydro-(2S)-dipicolinate  (intracellular)
   Genes: dapA or HUTA_RS11155 or MetaCyc_GH3V_992_MONOMER or MetaCyc_GH3V_2318_MONOMER

12. LysW-gamma-L-lysine carboxypeptidase
   H(+) + LysW-gamma-L-lysine + H2O <-> alpha-Aminoadipate carrier protein LysW + L-lysinium(1+)  (intracellular)
   Genes: HUTA_RS07310

13. LysW:L-2-aminoadipate ligase (ADP-forming), EC 6.3.2.-
   alpha-Aminoadipate carrier protein LysW + L-2-aminoadipate + ATP <-> LysW-gamma-L-alpha-aminoadipate + ADP + phosphate  (intracellular)
   Genes: lysX

14. ATP:LysW-gamma-L-alpha-aminoadipate 6-phosphotransferase, EC 2.7.2.-
   H(+) + LysW-gamma-L-alpha-aminoadipate + ATP <-> LysW-gamma-L-alpha-aminoadipyl 6-phosphate + ADP  (intracellular)
   Genes: HUTA_RS07320

15. meso-2,6-diaminoheptanedioate carboxy-lyase (L-lysine-forming), EC 4.1.1.20
   H(+) + meso-2,6-diaminopimelic acid dizwitterion <-> CO(2) + L-lysinium(1+)  (intracellular)
   Genes: lysA or MetaCyc_GH3V_2737_MONOMER

16. 2-Hydroxybutane-1,2,4-tricarboxylate hydro-lyase, EC 4.2.1.114, 4.2.1.36, 4.2.1.79
   H2O + but-1-ene-1,2,4-tricarboxylate <-> (2R)-homocitrate  (intracellular)
   Genes: HUTA_RS08805

17. N-Succinyl-LL-2,6-diaminoheptanedioate amidohydrolase, EC 3.5.1.18
   succinate(2-) + (2S,6S)-2,6-diaminopimelic acid dizwitterion <-> N-(3-carboxylatopropionyl)-LL-2,6-diaminopimelate(2-) + H2O  (intracellular)
   Genes: MetaCyc_GH3V_2738_MONOMER

Genes: HUTA_RS06065, MetaCyc_GH3V_2081_MONOMER, MetaCyc_GH3V_1258_MONOMER, asd, MetaCyc_GH3V_778_MONOMER, HUTA_RS03980, MetaCyc_GH3V_825_MONOMER, HUTA_RS07310, HUTA_RS07315, argC, HUTA_RS07320, lysX, dapA, HUTA_RS11155, MetaCyc_GH3V_992_MONOMER, MetaCyc_GH3V_2318_MONOMER, dapB, HUTA_RS04810, lysA, MetaCyc_GH3V_2737_MONOMER, HUTA_RS08805, MetaCyc_GH3V_2738_MONOMER